Pathway: Purine metabolism - Methanosarcina thermophila CHTI-55
KEGG pathway mthe00230
Organism: Methanosarcina thermophila CHTI-55 (Prokaryotes > Archaea > Methanobacteriota > Methanosarcina)
Genes are placed on KEGG's reference pathway by orthology. The organism may not use every step.
Class: Metabolism > Nucleotide metabolism

Adenine ribonucleotide biosynthesis, IMP => ADP,ATP (module M00049, complete in this genome):
1) IMP => N6-(1,2-Dicarboxyethyl)-AMP. GTP + IMP + L-Aspartate <=> GDP + Orthophosphate + N6-(1,2-Dicarboxyethyl)-AMP (R01135, EC 6.3.4.4). Catalysed by adenylosuccinate synthase: MSTHC_1019.
2) N6-(1,2-Dicarboxyethyl)-AMP => AMP. N6-(1,2-Dicarboxyethyl)-AMP <=> Fumarate + AMP (R01083, EC 4.3.2.2). Catalysed by adenylosuccinate lyase: MSTHC_1745.
3) AMP <=> ADP. ATP + AMP <=> 2 ADP (R00127, EC 2.7.4.3). Catalysed by adenylate kinase: MSTHC_2162; adenylate kinase: MSTHC_0888.
4) ADP <=> ATP. ATP + NDP <=> ADP + Nucleoside triphosphate (R00331, EC 2.7.4.6). Catalysed by nucleoside-diphosphate kinase: MSTHC_2395.

De novo purine biosynthesis, PRPP + glutamine => IMP (module M00048, partly present):
1) 5-Phospho-alpha-D-ribose 1-diphosphate + L-Glutamine => 5-Phosphoribosylamine. 5-Phosphoribosylamine + Diphosphate + L-Glutamate <=> L-Glutamine + 5-Phospho-alpha-D-ribose 1-diphosphate + H2O (R01072, EC 2.4.2.14). Catalysed by amidophosphoribosyltransferase: MSTHC_2203.
2) 5-Phosphoribosylamine => 5'-Phosphoribosylglycinamide. ATP + 5-Phosphoribosylamine + Glycine <=> ADP + Orthophosphate + 5'-Phosphoribosylglycinamide (R04144, EC 6.3.4.13). Catalysed by phosphoribosylamine---glycine ligase: MSTHC_0622.
3) 5'-Phosphoribosylglycinamide => 5'-Phosphoribosyl-N-formylglycinamide. 10-Formyltetrahydrofolate + 5'-Phosphoribosylglycinamide <=> Tetrahydrofolate + 5'-Phosphoribosyl-N-formylglycinamide (R04325, EC 2.1.2.2). Catalysed by phosphoribosylglycinamide formyltransferase 1: MSTHC_2222.
4) 5'-Phosphoribosyl-N-formylglycinamide => 2-(Formamido)-N1-(5'-phosphoribosyl)acetamidine. ATP + 5'-Phosphoribosyl-N-formylglycinamide + L-Glutamine + H2O <=> ADP + Orthophosphate + 2-(Formamido)-N1-(5'-phosphoribosyl)acetamidine + L-Glutamate (R04463, EC 6.3.5.3). Catalysed by phosphoribosylformylglycinamidine synthase subunit PurS: MSTHC_2448; phosphoribosylformylglycinamidine synthase subunit PurQ / glutaminase: MSTHC_2449; phosphoribosylformylglycinamidine synthase subunit PurL: MSTHC_1808.
5) 2-(Formamido)-N1-(5'-phosphoribosyl)acetamidine => Aminoimidazole ribotide. ATP + 2-(Formamido)-N1-(5'-phosphoribosyl)acetamidine <=> ADP + Orthophosphate + Aminoimidazole ribotide (R04208, EC 6.3.3.1). Catalysed by phosphoribosylformylglycinamidine cyclo-ligase: MSTHC_1372.
6) Aminoimidazole ribotide => 5-Carboxyamino-1-(5-phospho-D-ribosyl)imidazole. Reaction R07404. No gene is listed for this step.
7) 5-Carboxyamino-1-(5-phospho-D-ribosyl)imidazole <=> 1-(5-Phospho-D-ribosyl)-5-amino-4-imidazolecarboxylate (R07405, EC 5.4.99.18). Catalysed by 5-(carboxyamino)imidazole ribonucleotide mutase: MSTHC_2427.
8) 1-(5-Phospho-D-ribosyl)-5-amino-4-imidazolecarboxylate <=> 1-(5'-Phosphoribosyl)-5-amino-4-(N-succinocarboxamide)-imidazole. ATP + 1-(5-Phospho-D-ribosyl)-5-amino-4-imidazolecarboxylate + L-Aspartate <=> ADP + Orthophosphate + 1-(5'-Phosphoribosyl)-5-amino-4-(N-succinocarboxamide)-imidazole (R04591, EC 6.3.2.6). Catalysed by phosphoribosylaminoimidazole-succinocarboxamide synthase: MSTHC_1813.
9) 1-(5'-Phosphoribosyl)-5-amino-4-(N-succinocarboxamide)-imidazole <=> 1-(5'-Phosphoribosyl)-5-amino-4-imidazolecarboxamide. 1-(5'-Phosphoribosyl)-5-amino-4-(N-succinocarboxamide)-imidazole <=> Fumarate + 1-(5'-Phosphoribosyl)-5-amino-4-imidazolecarboxamide (R04559, EC 4.3.2.2). Catalysed by adenylosuccinate lyase: MSTHC_1745.
10) 1-(5'-Phosphoribosyl)-5-amino-4-imidazolecarboxamide => 1-(5'-Phosphoribosyl)-5-formamido-4-imidazolecarboxamide. 10-Formyltetrahydrofolate + 1-(5'-Phosphoribosyl)-5-amino-4-imidazolecarboxamide <=> Tetrahydrofolate + 1-(5'-Phosphoribosyl)-5-formamido-4-imidazolecarboxamide (R04560, EC 2.1.2.3). Catalysed by phosphoribosylaminoimidazolecarboxamide formyltransferase / IMP cyclohydrolase: MSTHC_1785. Alternatively: Formate + ATP + 1-(5'-Phosphoribosyl)-5-amino-4-imidazolecarboxamide <=> ADP + Orthophosphate + 1-(5'-Phosphoribosyl)-5-formamido-4-imidazolecarboxamide (R06975, EC 6.3.4.23). Catalysed by 5-formaminoimidazole-4-carboxamide-1-(beta)-D-ribofuranosyl 5'-monophosphate synthetase: MSTHC_0859, MSTHC_1299.
11) 1-(5'-Phosphoribosyl)-5-formamido-4-imidazolecarboxamide <=> IMP. IMP + H2O <=> 1-(5'-Phosphoribosyl)-5-formamido-4-imidazolecarboxamide (R01127, EC 3.5.4.10). Catalysed by phosphoribosylaminoimidazolecarboxamide formyltransferase / IMP cyclohydrolase: MSTHC_1785.

Deoxyribonucleotide biosynthesis, ADP/GDP/CDP/UDP => dATP/dGTP/dCTP/dUTP (module M00053, partly present):
1) ADP => dADP. dADP + Thioredoxin disulfide + H2O <=> Thioredoxin + ADP (R02017, EC 1.17.4.1). Catalysed by ribonucleoside-diphosphate reductase alpha chain: MSTHC_0204.
2) dADP <=> dATP. ATP + dADP <=> ADP + dATP (R01137, EC 2.7.4.6). Catalysed by nucleoside-diphosphate kinase: MSTHC_2395.
3) New starting compound: GDP => dGDP. dGDP + Thioredoxin disulfide + H2O <=> GDP + Thioredoxin (R02019, EC 1.17.4.1). Catalysed by ribonucleoside-diphosphate reductase alpha chain: MSTHC_0204.
4) dGDP <=> dGTP. ATP + dGDP <=> ADP + dGTP (R01857, EC 2.7.4.6). Catalysed by nucleoside-diphosphate kinase: MSTHC_2395.
5) New starting compound: CDP => dCDP. dCDP + Thioredoxin disulfide + H2O <=> Thioredoxin + CDP (R02024, EC 1.17.4.1). Catalysed by ribonucleoside-diphosphate reductase alpha chain: MSTHC_0204.
6) dCDP => dCTP. ATP + dCDP <=> ADP + dCTP (R02326, EC 2.7.4.6). Catalysed by nucleoside-diphosphate kinase: MSTHC_2395.
7) New starting compound: UDP => dUDP. dUDP + Thioredoxin disulfide + H2O <=> Thioredoxin + UDP (R02018, EC 1.17.4.1). Catalysed by ribonucleoside-diphosphate reductase alpha chain: MSTHC_0204.
8) dUDP => dUTP. ATP + dUDP <=> ADP + dUTP (R02331, EC 2.7.4.6). Catalysed by nucleoside-diphosphate kinase: MSTHC_2395.

Guanine ribonucleotide biosynthesis, IMP => GDP,GTP (module M00050, partly present):
1) IMP => Xanthosine 5'-phosphate. Reaction R01130. No gene is listed for this step.
2) Xanthosine 5'-phosphate => GMP. ATP + Xanthosine 5'-phosphate + Ammonia <=> AMP + Diphosphate + GMP (R01230, EC 6.3.5.2). Catalysed by GMP synthase (glutamine-hydrolysing): MSTHC_1507, MSTHC_1627. Alternatively: ATP + Xanthosine 5'-phosphate + L-Glutamine + H2O <=> AMP + Diphosphate + GMP + L-Glutamate (R01231, EC 6.3.5.2). Catalysed by GMP synthase (glutamine-hydrolysing): MSTHC_1507, MSTHC_1627.
3) GMP <=> GDP. Reaction R00332. No gene is listed for this step.
4) GDP <=> GTP. ATP + GDP <=> ADP + GTP (R00330, EC 2.7.4.6). Catalysed by nucleoside-diphosphate kinase: MSTHC_2395.

Further reactions:
  IMP => Inosine. IMP + H2O <=> Inosine + Orthophosphate (R01126, EC 3.1.3.5). Catalysed by 5'/3'-nucleotidase: MSTHC_1394.
  AMP => Adenosine. AMP + H2O <=> Adenosine + Orthophosphate (R00183, EC 3.1.3.5). Catalysed by 5'/3'-nucleotidase: MSTHC_1394.
  GMP => Guanosine. GMP + H2O <=> Guanosine + Orthophosphate (R01227, EC 3.1.3.5). Catalysed by 5'/3'-nucleotidase: MSTHC_1394.
  D-Ribose 5-phosphate => 5-Phospho-alpha-D-ribose 1-diphosphate. ATP + D-Ribose 5-phosphate <=> AMP + 5-Phospho-alpha-D-ribose 1-diphosphate (R01049, EC 2.7.6.1). Catalysed by ribose-phosphate pyrophosphokinase: MSTHC_0818.
  1-(5'-Phosphoribosyl)-5-amino-4-imidazolecarboxamide <=> 5-Amino-4-imidazolecarboxyamide. 1-(5'-Phosphoribosyl)-5-amino-4-imidazolecarboxamide + Diphosphate <=> 5-Amino-4-imidazolecarboxyamide + 5-Phospho-alpha-D-ribose 1-diphosphate (R04378, EC 2.4.2.7). Catalysed by adenine phosphoribosyltransferase: MSTHC_1887.
  dAMP <=> dADP. ATP + dAMP <=> ADP + dADP (R01547, EC 2.7.4.3). Catalysed by adenylate kinase: MSTHC_2162; adenylate kinase: MSTHC_0888.
  dAMP <=> Deoxyadenosine. dAMP + H2O <=> Deoxyadenosine + Orthophosphate (R02088, EC 3.1.3.5). Catalysed by 5'/3'-nucleotidase: MSTHC_1394.
  AMP <=> Adenine. AMP + Diphosphate <=> Adenine + 5-Phospho-alpha-D-ribose 1-diphosphate (R00190, EC 2.4.2.7). Catalysed by adenine phosphoribosyltransferase: MSTHC_1887.
  AMP => Adenine. AMP + Orthophosphate <=> Adenine + D-Ribose 1,5-bisphosphate (R10836, EC 2.4.2.57). Catalysed by AMP phosphorylase: MSTHC_0574.
  Inosine <=> IMP. ATP + Inosine <=> ADP + IMP (R01131, EC 2.7.1.73). Catalysed by nucleoside kinase: MSTHC_2425.
  Xanthosine 5'-phosphate => Xanthosine. Xanthosine 5'-phosphate + H2O <=> Xanthosine + Orthophosphate (R02719, EC 3.1.3.5). Catalysed by 5'/3'-nucleotidase: MSTHC_1394.
  ATP => ADP. ATP + H2O <=> ADP + Orthophosphate (R00086, EC 3.6.1.15). Catalysed by nucleoside-triphosphatase: MSTHC_0065.
  ATP => 3',5'-Cyclic AMP. ATP <=> 3',5'-Cyclic AMP + Diphosphate (R00089, EC 4.6.1.1). Catalysed by adenylate cyclase, class 2: MSTHC_1801.
  3',5'-Cyclic AMP => AMP. 3',5'-Cyclic AMP + H2O <=> AMP (R00191, EC 3.1.4.53). Catalysed by 3',5'-cyclic-AMP phosphodiesterase: MSTHC_2505.
  ATP => dATP. ATP + Formate <=> dATP + CO2 + H2O (R11634, EC 1.1.98.6). Catalysed by ribonucleoside-triphosphate reductase (formate): MSTHC_1416.
  GMP <=> Guanosine. ATP + Guanosine <=> ADP + GMP (R01228, EC 2.7.1.73). Catalysed by nucleoside kinase: MSTHC_2425.
  dGTP => dGMP. dGTP + H2O <=> dGMP + Diphosphate (R01855, EC 3.6.1.-). Catalysed by XTP/dITP diphosphohydrolase: MSTHC_0869.
  dGMP <=> Deoxyguanosine. dGMP + H2O <=> Deoxyguanosine + Orthophosphate (R01968, EC 3.1.3.5). Catalysed by 5'/3'-nucleotidase: MSTHC_1394.
  N6-Succino-2-amino-2'-deoxyadenylate => dZMP. N6-Succino-2-amino-2'-deoxyadenylate <=> dZMP + Fumarate (R12851, EC 4.3.2.2). Catalysed by adenylosuccinate lyase: MSTHC_1745.
  dZDP => dZTP. dZDP + ATP <=> dZTP + ADP (R12853, EC 2.7.4.6). Catalysed by nucleoside-diphosphate kinase: MSTHC_2395.
  Guanosine 3'-diphosphate 5'-triphosphate <=> Guanosine 3',5'-bis(diphosphate). Guanosine 3'-diphosphate 5'-triphosphate + H2O <=> Guanosine 3',5'-bis(diphosphate) + Orthophosphate (R03409, EC 3.6.1.11, 3.6.1.40). Catalysed by exopolyphosphatase / guanosine-5'-triphosphate,3'-diphosphate pyrophosphatase: MSTHC_1407.
  GTP => 3',5'-Cyclic GMP. GTP <=> 3',5'-Cyclic GMP + Diphosphate (R00434, EC 4.6.1.1). Catalysed by adenylate cyclase, class 2: MSTHC_1801.
  GTP => dGTP. GTP + Formate <=> dGTP + CO2 + H2O (R11633, EC 1.1.98.6). Catalysed by ribonucleoside-triphosphate reductase (formate): MSTHC_1416.
  IDP <=> ITP. ATP + IDP <=> ADP + ITP (R00722, EC 2.7.4.6). Catalysed by nucleoside-diphosphate kinase: MSTHC_2395.
  ITP => IMP. ITP + H2O <=> IMP + Diphosphate (R00720, EC 3.6.1.66). Catalysed by XTP/dITP diphosphohydrolase: MSTHC_0869.
  alpha-D-Ribose 1-phosphate <=> D-Ribose 5-phosphate (R01057, EC 5.4.2.2). Catalysed by phosphomannomutase / phosphoglucomutase: MSTHC_1242.
  XTP => Xanthosine 5'-phosphate. XTP + H2O <=> Xanthosine 5'-phosphate + Diphosphate (R02720, EC 3.6.1.66). Catalysed by XTP/dITP diphosphohydrolase: MSTHC_0869.
  dIDP <=> dITP. ATP + dIDP <=> ADP + dITP (R03530, EC 2.7.4.6). Catalysed by nucleoside-diphosphate kinase: MSTHC_2395.
  dITP => 2'-Deoxyinosine 5'-phosphate. dITP + H2O <=> 2'-Deoxyinosine 5'-phosphate + Diphosphate (R03531, EC 3.6.1.66). Catalysed by XTP/dITP diphosphohydrolase: MSTHC_0869.
  3'-AMP => Adenosine. 3'-AMP + H2O <=> Adenosine + Orthophosphate (R01562, EC 3.1.3.6). Catalysed by 5'/3'-nucleotidase: MSTHC_1394.
  Guanosine 3'-phosphate => Guanosine. Guanosine 3'-phosphate + H2O <=> Guanosine + Orthophosphate (R02148, EC 3.1.3.6). Catalysed by 5'/3'-nucleotidase: MSTHC_1394.

Modules complete in this genome:
  Adenine ribonucleotide biosynthesis, IMP => ADP,ATP (M00049)
  PRPP biosynthesis, ribose-5P => PRPP (M00005)
  Pentose bisphosphate pathway (nucleoside degradation), archaea, nucleoside/NMP => 3-PGA/glycerone phosphate (M00968)
